The Consensus Genome-Scale Metabolic Model of Yeast (hongzhonglu/digital_cell_course): Histidine metabolism
Organism: Saccharomyces cerevisiae S288C
11 reactions and 8 genes.

1. ATP phosphoribosyltransferase, EC 2.4.2.17
   ATP + PRPP → 5-phosphoribosyl-ATP + diphosphate  (cytoplasm)
   Genes: HIS1 [YER055C]
   KEGG R01071; MetaNetX MNXR96132

2. phosphoribosyl-ATP pyrophosphatase, EC 1.1.1.23, 3.5.4.19, 3.6.1.31
   5-phosphoribosyl-ATP + H2O → 1-(5-phosphoribosyl)-5'-AMP + diphosphate + H+  (cytoplasm)
   Genes: HIS4 [YCL030C]
   KEGG R04035; MetaNetX MNXR103155

3. phosphoribosyl-AMP cyclohydrolase, EC 1.1.1.23, 3.5.4.19, 3.6.1.31
   1-(5-phosphoribosyl)-5'-AMP + H2O → 1-(5-phospho-D-ribosyl)-5-[(5-phospho-D-ribosylamino)methylideneamino]imidazole-4-carboxamide  (cytoplasm)
   Genes: HIS4 [YCL030C]
   Evidence: PMID 7049842
   KEGG R04037; MetaNetX MNXR103154

4. 1-(5-phosphoribosyl)-5-[(5-phosphoribosylamino)methylideneamino)imidazole-4-carboxamide isomerase, EC 5.3.1.16
   1-(5-phospho-D-ribosyl)-5-[(5-phospho-D-ribosylamino)methylideneamino]imidazole-4-carboxamide → 5-[(5-phospho-1-deoxy-D-ribulos-1-ylamino)methylideneamino]-1-(5-phospho-D-ribosyl)imidazole-4-carboxamide  (cytoplasm)
   Genes: HIS6 [YIL020C]
   KEGG R04640; MetaNetX MNXR103169

5. Imidazole-glycerol-3-phosphate synthase, EC 2.4.2.-, 4.1.3.-
   5-[(5-phospho-1-deoxy-D-ribulos-1-ylamino)methylideneamino]-1-(5-phospho-D-ribosyl)imidazole-4-carboxamide + L-glutamine → AICAR + D-erythro-1-(imidazol-4-yl)glycerol 3-phosphate + H+ + L-glutamate  (cytoplasm)
   Genes: HIS7 [YBR248C]
   KEGG R04558; MetaNetX MNXR100811

6. imidazoleglycerol-phosphate dehydratase, EC 4.2.1.19
   D-erythro-1-(imidazol-4-yl)glycerol 3-phosphate → 3-(imidazol-4-yl)-2-oxopropyl dihydrogen phosphate + H2O  (cytoplasm)
   Genes: HIS3 [YOR202W]
   KEGG R03457; MetaNetX MNXR100813

7. histidinol-phosphate transaminase, EC 2.6.1.9
   3-(imidazol-4-yl)-2-oxopropyl dihydrogen phosphate + L-glutamate → 2-oxoglutarate + L-histidinol phosphate  (cytoplasm)
   Genes: HIS5 [YIL116W]
   KEGG R03243; MetaNetX MNXR95852

8. histidinol-phosphatase, EC 3.1.3.15
   H2O + L-histidinol phosphate → L-histidinol + phosphate  (cytoplasm)
   Genes: HIS2 [YFR025C]
   KEGG R03013; MetaNetX MNXR100642

9. histidinol dehydrogenase, EC 1.1.1.23, 3.5.4.19, 3.6.1.31
   H2O + L-histidinol + 2 NAD → 3 H+ + L-histidine + 2 NADH  (cytoplasm)
   Genes: HIS4 [YCL030C]
   KEGG R01158; MetaNetX MNXR100587

10. raffinose invertase
   H2O + raffinose → D-fructose + melibiose  (extracellular)
   Evidence: PMID 4967422
   KEGG R02410; MetaNetX MNXR103420
   Note: model.S(612,2007) curated (PR #222)

11. S-adenosyl-L-methionine:carnosine N-methyltransferase, EC 2.1.1.22
   S-adenosyl-L-methionine + carnosine ⇌ H+ + S-adenosyl-L-homocysteine + anserine  (cytoplasm)
   Genes: YNL092W
   KEGG R02144; MetaNetX MNXR107333
   Note: added after new annotation (PR #142)